Metabolic pathways - Neoasaia chiangmaiensis (part 3 of 6)
KEGG pathway nch01100
Organism: Neoasaia chiangmaiensis (Prokaryotes > Bacteria > Alphaproteobacteria > Neoasaia)
Derived from the reference map by orthology, which does not show that the pathway is active here.

Proline degradation, proline => glutamate (module M00970, complete in this genome)
3) L-Glutamate 5-semialdehyde <=> L-Glutamate. L-Glutamate 5-semialdehyde + NADP+ + H2O <=> L-Glutamate + NADPH + H+ (R13148, EC 1.2.1.88). Catalysed by RHH-type transcriptional regulator, proline utilization regulon repressor / proline dehydrogenase / delta 1-pyrroline-5-carboxylate dehydrogenase: putA.

UDP-GlcA/GalA biosynthesis, UDP-Glc => UDP-GlcA => UDP-GalA (module M00999, complete in this genome)
1) UDP-glucose <=> UDP-glucuronate. UDP-glucose + H2O + 2 NAD+ <=> UDP-glucuronate + 2 NADH + 2 H+ (R00286, EC 1.1.1.22). Catalysed by UDPglucose 6-dehydrogenase: A0U93_06820.
2) UDP-glucuronate <=> UDP-D-galacturonate (R01385, EC 5.1.3.6). Catalysed by UDP-glucuronate 4-epimerase: A0U93_09325.

Reductive pentose phosphate cycle (Calvin cycle) (module M00165, partly present)
1) CO2 + D-Ribulose 1,5-bisphosphate <=> 3-Phospho-D-glycerate. Reaction R00024. No gene is listed for this step.
2) 3-Phospho-D-glycerate <=> 3-Phospho-D-glyceroyl phosphate. Reaction R01512 (pgk), as in step 3 of module M00002.
3) 3-Phospho-D-glyceroyl phosphate <=> D-Glyceraldehyde 3-phosphate. Reaction R01061 (gapA), as in step 2 of module M00002.
4) D-Glyceraldehyde 3-phosphate <=> Glycerone phosphate. Reaction R01015 (A0U93_04680), as in step 1 of module M00002.
5) D-Glyceraldehyde 3-phosphate + Glycerone phosphate <=> D-Fructose 1,6-bisphosphate. D-Fructose 1,6-bisphosphate <=> Glycerone phosphate + D-Glyceraldehyde 3-phosphate (R01068, EC 4.1.2.13). Catalysed by fructose-bisphosphate aldolase, class I: A0U93_07725.
6) D-Fructose 1,6-bisphosphate <=> D-Fructose 6-phosphate. D-Fructose 1,6-bisphosphate + H2O <=> D-Fructose 6-phosphate + Orthophosphate (R00762, EC 3.1.3.11). Catalysed by fructose-1,6-bisphosphatase II / sedoheptulose-1,7-bisphosphatase: glpX (A0U93_09880).
7) D-Fructose 6-phosphate + D-Glyceraldehyde 3-phosphate <=> D-Erythrose 4-phosphate + D-Xylulose 5-phosphate. Reaction R01067 (A0U93_04845), as in step 8 of module M00004.
8) D-Erythrose 4-phosphate + Glycerone phosphate <=> Sedoheptulose 1,7-bisphosphate. Sedoheptulose 1,7-bisphosphate <=> Glycerone phosphate + D-Erythrose 4-phosphate (R01829, EC 4.1.2.13). Catalysed by fructose-bisphosphate aldolase, class I: A0U93_07725.
9) From the product of step 7: D-Erythrose 4-phosphate + D-Fructose 6-phosphate <=> Sedoheptulose 7-phosphate + D-Glyceraldehyde 3-phosphate. Reaction R08575 (A0U93_03950, A0U93_04840), as in step 7 of module M00004.
10) From the product of step 8: Sedoheptulose 1,7-bisphosphate <=> Sedoheptulose 7-phosphate. Sedoheptulose 1,7-bisphosphate + H2O <=> Sedoheptulose 7-phosphate + Orthophosphate (R01845, EC 3.1.3.11, 3.1.3.37). Catalysed by fructose-1,6-bisphosphatase II / sedoheptulose-1,7-bisphosphatase: glpX.
11) Sedoheptulose 7-phosphate + D-Glyceraldehyde 3-phosphate <=> D-Ribose 5-phosphate + D-Xylulose 5-phosphate. Reaction R01641 (A0U93_04845), as in step 6 of module M00004.
12) D-Ribose 5-phosphate <=> D-Ribulose 5-phosphate. Reaction R01056 (A0U93_04815), as in step 5 of module M00004.
13) From the product of step 11: D-Xylulose 5-phosphate <=> D-Ribulose 5-phosphate. Reaction R01529 (A0U93_14835), as in step 4 of module M00004.
14) D-Ribulose 5-phosphate <=> D-Ribulose 1,5-bisphosphate. Reaction R01523. No gene is listed for this step.

Methionine salvage pathway (module M00034, partly present)
1) L-Methionine <=> S-Adenosyl-L-methionine. Orthophosphate + Diphosphate + S-Adenosyl-L-methionine <=> ATP + L-Methionine + H2O (R00177, EC 2.5.1.6). Catalysed by S-adenosylmethionine synthetase: A0U93_07260.
2) S-Adenosyl-L-methionine <=> S-Adenosylmethioninamine. S-Adenosyl-L-methionine + H+ <=> S-Adenosylmethioninamine + CO2 (R00178, EC 4.1.1.50). Catalysed by S-adenosylmethionine decarboxylase: A0U93_07420.
3) S-Adenosylmethioninamine <=> 5'-Methylthioadenosine. S-Adenosylmethioninamine + Putrescine <=> 5'-Methylthioadenosine + Spermidine (R01920, EC 2.5.1.16). Catalysed by spermidine synthase: A0U93_07425.
4) 5'-Methylthioadenosine <=> 5-Methylthio-D-ribose. Reaction R01401. No gene is listed for this step.
5) 5-Methylthio-D-ribose <=> S-Methyl-5-thio-D-ribose 1-phosphate. ATP + 5-Methylthio-D-ribose <=> ADP + S-Methyl-5-thio-D-ribose 1-phosphate (R04143, EC 2.7.1.100). Catalysed by 5-methylthioribose kinase: A0U93_10660.
Alternative to steps 4-5: 5'-Methylthioadenosine <=> S-Methyl-5-thio-D-ribose 1-phosphate. 5'-Methylthioadenosine + Orthophosphate <=> Adenine + S-Methyl-5-thio-D-ribose 1-phosphate (R01402, EC 2.4.2.28). Catalysed by 5'-methylthioadenosine phosphorylase: A0U93_03430; purine-nucleoside/S-methyl-5'-thioadenosine phosphorylase / adenosine deaminase: A0U93_09230.
6) S-Methyl-5-thio-D-ribose 1-phosphate <=> S-Methyl-5-thio-D-ribulose 1-phosphate (R04420, EC 5.3.1.23). Catalysed by methylthioribose-1-phosphate isomerase: A0U93_01495.
7) S-Methyl-5-thio-D-ribulose 1-phosphate <=> 2,3-Diketo-5-methylthiopentyl-1-phosphate. S-Methyl-5-thio-D-ribulose 1-phosphate <=> 2,3-Diketo-5-methylthiopentyl-1-phosphate + H2O (R07392, EC 4.2.1.109). Catalysed by methylthioribulose-1-phosphate dehydratase: A0U93_07960.
8) 2,3-Diketo-5-methylthiopentyl-1-phosphate <=> 2-Hydroxy-3-keto-5-methylthiopentenyl-1-phosphate. Reaction R07393. No gene is listed for this step.
9) 2-Hydroxy-3-keto-5-methylthiopentenyl-1-phosphate <=> 1,2-Dihydroxy-5-(methylthio)pent-1-en-3-one. Reaction R07394. No gene is listed for this step.
Alternative to steps 8-9: 2,3-Diketo-5-methylthiopentyl-1-phosphate <=> 1,2-Dihydroxy-5-(methylthio)pent-1-en-3-one. 2,3-Diketo-5-methylthiopentyl-1-phosphate + H2O <=> 1,2-Dihydroxy-5-(methylthio)pent-1-en-3-one + Orthophosphate (R07395, EC 3.1.3.77). Catalysed by enolase-phosphatase E1: A0U93_07950.
10) 1,2-Dihydroxy-5-(methylthio)pent-1-en-3-one <=> 4-Methylthio-2-oxobutanoic acid. 1,2-Dihydroxy-5-(methylthio)pent-1-en-3-one + Oxygen <=> 4-Methylthio-2-oxobutanoic acid + Formate (R07364, EC 1.13.11.54). Catalysed by 1,2-dihydroxy-3-keto-5-methylthiopentene dioxygenase: A0U93_07955.
11) 4-Methylthio-2-oxobutanoic acid => L-Methionine. Reaction R07396 or R12507. No gene is listed for this step.

KDO2-lipid A biosynthesis, Raetz pathway, LpxL-LpxM type (module M00060, partly present)
1) UDP-N-acetyl-alpha-D-glucosamine <=> UDP-3-O-(3-hydroxytetradecanoyl)-N-acetylglucosamine. (3R)-3-Hydroxytetradecanoyl-[acyl-carrier protein] + UDP-N-acetyl-alpha-D-glucosamine <=> Acyl-carrier protein + UDP-3-O-(3-hydroxytetradecanoyl)-N-acetylglucosamine (R04567, EC 2.3.1.129). Catalysed by UDP-N-acetylglucosamine acyltransferase: A0U93_10860.
2) UDP-3-O-(3-hydroxytetradecanoyl)-N-acetylglucosamine <=> UDP-3-O-(3-hydroxytetradecanoyl)-D-glucosamine. UDP-3-O-(3-hydroxytetradecanoyl)-N-acetylglucosamine + H2O <=> UDP-3-O-(3-hydroxytetradecanoyl)-D-glucosamine + Acetate (R04587, EC 3.5.1.108). Catalysed by UDP-3-O-[3-hydroxymyristoyl] N-acetylglucosamine deacetylase: A0U93_14235.
3) UDP-3-O-(3-hydroxytetradecanoyl)-D-glucosamine <=> UDP-2,3-bis(3-hydroxytetradecanoyl)glucosamine. UDP-3-O-(3-hydroxytetradecanoyl)-D-glucosamine + (3R)-3-Hydroxytetradecanoyl-[acyl-carrier protein] <=> UDP-2,3-bis(3-hydroxytetradecanoyl)glucosamine + Acyl-carrier protein (R04550, EC 2.3.1.191). Catalysed by UDP-3-O-[3-hydroxymyristoyl] glucosamine N-acyltransferase: A0U93_10850.
4) UDP-2,3-bis(3-hydroxytetradecanoyl)glucosamine <=> Lipid X. UDP-2,3-bis(3-hydroxytetradecanoyl)glucosamine + H2O <=> UMP + Lipid X (R04549, EC 3.6.1.54). Catalysed by UDP-2,3-diacylglucosamine hydrolase: A0U93_10865.
5) UDP-2,3-bis(3-hydroxytetradecanoyl)glucosamine + Lipid X <=> Lipid A disaccharide. UDP-2,3-bis(3-hydroxytetradecanoyl)glucosamine + Lipid X <=> UDP + Lipid A disaccharide (R04606, EC 2.4.1.182). Catalysed by lipid-A-disaccharide synthase: A0U93_03635.
6) Lipid A disaccharide <=> 2,3,2'3'-Tetrakis(3-hydroxytetradecanoyl)-D-glucosaminyl-1,6-beta-D-glucosamine 1,4'-bisphosphate. ATP + Lipid A disaccharide <=> ADP + 2,3,2'3'-Tetrakis(3-hydroxytetradecanoyl)-D-glucosaminyl-1,6-beta-D-glucosamine 1,4'-bisphosphate (R04657, EC 2.7.1.130). Catalysed by tetraacyldisaccharide 4'-kinase: A0U93_04165.
7) 2,3,2'3'-Tetrakis(3-hydroxytetradecanoyl)-D-glucosaminyl-1,6-beta-D-glucosamine 1,4'-bisphosphate <=> 3-Deoxy-D-manno-octulosonyl-lipid IV(A). 2,3,2'3'-Tetrakis(3-hydroxytetradecanoyl)-D-glucosaminyl-1,6-beta-D-glucosamine 1,4'-bisphosphate + CMP-3-deoxy-D-manno-octulosonate <=> 3-Deoxy-D-manno-octulosonyl-lipid IV(A) + CMP (R04658, EC 2.4.99.12). Catalysed by 3-deoxy-D-manno-octulosonic-acid transferase: A0U93_04160.
8) 3-Deoxy-D-manno-octulosonyl-lipid IV(A) <=> KDO2-lipid IVA. 3-Deoxy-D-manno-octulosonyl-lipid IV(A) + CMP-3-deoxy-D-manno-octulosonate <=> KDO2-lipid IVA + CMP (R05074, EC 2.4.99.13). Catalysed by 3-deoxy-D-manno-octulosonic-acid transferase: A0U93_04160.
9) KDO2-lipid IVA <=> Lauroyl-KDO2-lipid IV(A). Dodecanoyl-[acyl-carrier protein] + KDO2-lipid IVA <=> Lauroyl-KDO2-lipid IV(A) + Acyl-carrier protein (R05146, EC 2.3.1.241). Catalysed by Kdo2-lipid IVA lauroyltransferase/acyltransferase: A0U93_04170.
10) Lauroyl-KDO2-lipid IV(A) <=> KDO2-lipid A. Reaction R05075. No gene is listed for this step.

Citrate cycle (TCA cycle, Krebs cycle) (module M00009, partly present)
1) Acetyl-CoA + Oxaloacetate <=> Citrate. Reaction R00351 (gltA), as in step 1 of module M00010.
2) Citrate <=> Isocitrate. Reaction R01325 (A0U93_14715), as in step 2 of module M00010. Then: Reaction R01900 (A0U93_14715), as in step 2 of module M00010. Alternatively: Reaction R01324 (A0U93_14715), as in step 2 of module M00010.
3) Isocitrate <=> 2-Oxoglutarate. Reaction R00709 (A0U93_02080), as in step 3 of module M00010.
4) 2-Oxoglutarate + Enzyme N6-(lipoyl)lysine => [Dihydrolipoyllysine-residue succinyltransferase] S-succinyldihydrolipoyllysine. 2-Oxoglutarate + Thiamin diphosphate <=> 3-Carboxy-1-hydroxypropyl-ThPP + CO2 (R00621, EC 1.2.4.2). Catalysed by 2-oxoglutarate dehydrogenase E1 component: sucA (A0U93_12190). Then: 3-Carboxy-1-hydroxypropyl-ThPP + Enzyme N6-(lipoyl)lysine <=> [Dihydrolipoyllysine-residue succinyltransferase] S-succinyldihydrolipoyllysine + Thiamin diphosphate (R03316, EC 1.2.4.2). Catalysed by 2-oxoglutarate dehydrogenase E1 component: sucA. Alternatively: 2-Oxoglutarate + Enzyme N6-(lipoyl)lysine <=> [Dihydrolipoyllysine-residue succinyltransferase] S-succinyldihydrolipoyllysine + CO2 (R01700, EC 1.2.4.2). Catalysed by 2-oxoglutarate dehydrogenase E1 component: sucA.
5) [Dihydrolipoyllysine-residue succinyltransferase] S-succinyldihydrolipoyllysine => Succinyl-CoA + Enzyme N6-(dihydrolipoyl)lysine. Succinyl-CoA + Enzyme N6-(dihydrolipoyl)lysine <=> CoA + [Dihydrolipoyllysine-residue succinyltransferase] S-succinyldihydrolipoyllysine (R02570, EC 2.3.1.61). Catalysed by 2-oxoglutarate dehydrogenase E2 component (dihydrolipoamide succinyltransferase): A0U93_01180.
6) Enzyme N6-(dihydrolipoyl)lysine <=> Enzyme N6-(lipoyl)lysine. Enzyme N6-(dihydrolipoyl)lysine + NAD+ <=> Enzyme N6-(lipoyl)lysine + NADH + H+ (R07618, EC 1.8.1.4). Catalysed by dihydrolipoyl dehydrogenase: A0U93_01185, A0U93_04635.
7) Succinyl-CoA <=> Succinate. Reaction R00405 or R00432 or R00727 or R10343. No gene is listed for this step.
8) Succinate <=> Fumarate. Quinone + Succinate <=> Hydroquinone + Fumarate (R02164, EC 1.3.5.1). Catalysed by succinate dehydrogenase flavoprotein subunit: A0U93_11140; succinate dehydrogenase iron-sulfur subunit: A0U93_11135; succinate dehydrogenase cytochrome b subunit: A0U93_11150; succinate dehydrogenase membrane anchor subunit: A0U93_11145.
9) Fumarate <=> (S)-Malate. (S)-Malate <=> Fumarate + H2O (R01082, EC 4.2.1.2). Catalysed by fumarate hydratase, class II: fumC (A0U93_11125).
10) (S)-Malate <=> Oxaloacetate. (S)-Malate + Quinone <=> Oxaloacetate + Hydroquinone (R00361, EC 1.1.5.4). Catalysed by malate dehydrogenase (quinone): A0U93_01195.

Methionine biosynthesis, aspartate => homoserine => methionine (module M00017, partly present)
1) L-Aspartate <=> 4-Phospho-L-aspartate. Reaction R00480 (A0U93_02680), as in step 1 of module M00016.
2) 4-Phospho-L-aspartate <=> L-Aspartate 4-semialdehyde. Reaction R02291 (A0U93_06845), as in step 2 of module M00016.
3) L-Aspartate 4-semialdehyde <=> L-Homoserine. Reaction R01773 (A0U93_09885), as in step 3 of module M00018. Alternatively: Reaction R01775 (A0U93_09885), as in step 3 of module M00018.
4) L-Homoserine <=> O-Succinyl-L-homoserine. Succinyl-CoA + L-Homoserine <=> CoA + O-Succinyl-L-homoserine (R01777, EC 2.3.1.46). Catalysed by homoserine O-acetyltransferase/O-succinyltransferase: metX (A0U93_05740).
5) O-Succinyl-L-homoserine <=> L-Cystathionine. Reaction R03260. No gene is listed for this step.
6) From the product of step 3: L-Homoserine <=> O-Phospho-L-homoserine. Reaction R01771 (A0U93_10080), as in step 4 of module M00018.
7) O-Phospho-L-homoserine <=> L-Cystathionine. Reaction R13363. No gene is listed for this step.
8) L-Cystathionine <=> L-Homocysteine. L-Cystathionine + H2O <=> L-Homocysteine + Ammonia + Pyruvate (R01286, EC 4.4.1.13). Catalysed by cysteine-S-conjugate beta-lyase: A0U93_03150.
9) L-Homocysteine <=> L-Methionine. 5-Methyltetrahydrofolate + L-Homocysteine <=> Tetrahydrofolate + L-Methionine (R00946, EC 2.1.1.13). Catalysed by 5-methyltetrahydrofolate--homocysteine methyltransferase: A0U93_05585. Alternatively: 5-Methyltetrahydropteroyltri-L-glutamate + L-Homocysteine <=> Tetrahydropteroyltri-L-glutamate + L-Methionine (R04405, EC 2.1.1.14). Catalysed by 5-methyltetrahydropteroyltriglutamate--homocysteine methyltransferase: A0U93_09605.

Heme biosynthesis, plants and bacteria, glutamate => heme (module M00121, partly present)
1) L-Glutamate <=> L-Glutamyl-tRNA(Glu). tRNA(Glu) + L-Glutamate + ATP <=> L-Glutamyl-tRNA(Glu) + Diphosphate + AMP (R05578, EC 6.1.1.17). Catalysed by glutamyl-tRNA synthetase: A0U93_01125, A0U93_03765.
2) L-Glutamyl-tRNA(Glu) <=> (S)-4-Amino-5-oxopentanoate. Reaction R04109. No gene is listed for this step.
3) (S)-4-Amino-5-oxopentanoate <=> 5-Aminolevulinate. Reaction R02272. No gene is listed for this step.
4) 5-Aminolevulinate <=> Porphobilinogen. 2 5-Aminolevulinate <=> Porphobilinogen + 2 H2O (R00036, EC 4.2.1.24). Catalysed by porphobilinogen synthase: A0U93_04545.
5) Porphobilinogen <=> Hydroxymethylbilane. 4 Porphobilinogen + H2O <=> Hydroxymethylbilane + 4 Ammonia (R00084, EC 2.5.1.61). Catalysed by hydroxymethylbilane synthase: A0U93_03500.
6) Hydroxymethylbilane <=> Uroporphyrinogen III. Hydroxymethylbilane <=> Uroporphyrinogen III + H2O (R03165, EC 4.2.1.75). Catalysed by uroporphyrinogen-III synthase: A0U93_03495.
7) Uroporphyrinogen III <=> Coproporphyrinogen III. Uroporphyrinogen III <=> Coproporphyrinogen III + 4 CO2 (R03197, EC 4.1.1.37). Catalysed by uroporphyrinogen decarboxylase: A0U93_08765.
8) Coproporphyrinogen III <=> Protoporphyrinogen IX. Coproporphyrinogen III + Oxygen <=> Protoporphyrinogen IX + 2 CO2 + 2 H2O (R03220, EC 1.3.3.3). Catalysed by coproporphyrinogen III oxidase: A0U93_03435.
9) Protoporphyrinogen IX <=> Protoporphyrin. Protoporphyrinogen IX + 3 Acceptor <=> Protoporphyrin + 3 Reduced acceptor (R12605, EC 1.3.99.-). Catalysed by protoporphyrinogen IX oxidase: A0U93_08775.
10) Protoporphyrin <=> Heme. Protoporphyrin + Fe2+ <=> Heme + 2 H+ (R00310, EC 4.98.1.1). Catalysed by protoporphyrin/coproporphyrin ferrochelatase: hemH (A0U93_06850).

C5 isoprenoid biosynthesis, non-mevalonate pathway (module M00096, partly present)
1) D-Glyceraldehyde 3-phosphate + Pyruvate <=> 1-Deoxy-D-xylulose 5-phosphate. Pyruvate + D-Glyceraldehyde 3-phosphate <=> 1-Deoxy-D-xylulose 5-phosphate + CO2 (R05636, EC 2.2.1.7). Catalysed by 1-deoxy-D-xylulose-5-phosphate synthase: A0U93_13225.
2) 1-Deoxy-D-xylulose 5-phosphate <=> 2-C-Methyl-D-erythritol 4-phosphate. 2-C-Methyl-D-erythritol 4-phosphate + NADP+ <=> 1-Deoxy-D-xylulose 5-phosphate + NADPH + H+ (R05688, EC 1.1.1.267). Catalysed by 1-deoxy-D-xylulose-5-phosphate reductoisomerase: A0U93_10830.
3) 2-C-Methyl-D-erythritol 4-phosphate <=> 4-(Cytidine 5'-diphospho)-2-C-methyl-D-erythritol. 2-C-Methyl-D-erythritol 4-phosphate + CTP <=> 4-(Cytidine 5'-diphospho)-2-C-methyl-D-erythritol + Diphosphate (R05633, EC 2.7.7.60). Catalysed by 2-C-methyl-D-erythritol 4-phosphate cytidylyltransferase / 2-C-methyl-D-erythritol 2,4-cyclodiphosphate synthase: A0U93_05040.
4) 4-(Cytidine 5'-diphospho)-2-C-methyl-D-erythritol <=> 2-Phospho-4-(cytidine 5'-diphospho)-2-C-methyl-D-erythritol. 4-(Cytidine 5'-diphospho)-2-C-methyl-D-erythritol + ATP <=> 2-Phospho-4-(cytidine 5'-diphospho)-2-C-methyl-D-erythritol + ADP (R05634, EC 2.7.1.148). Catalysed by 4-diphosphocytidyl-2-C-methyl-D-erythritol kinase: A0U93_01445.
5) 2-Phospho-4-(cytidine 5'-diphospho)-2-C-methyl-D-erythritol <=> 2-C-Methyl-D-erythritol 2,4-cyclodiphosphate. 2-Phospho-4-(cytidine 5'-diphospho)-2-C-methyl-D-erythritol <=> 2-C-Methyl-D-erythritol 2,4-cyclodiphosphate + CMP (R05637, EC 4.6.1.12). Catalysed by 2-C-methyl-D-erythritol 4-phosphate cytidylyltransferase / 2-C-methyl-D-erythritol 2,4-cyclodiphosphate synthase: A0U93_05040.
6) 2-C-Methyl-D-erythritol 2,4-cyclodiphosphate <=> 1-Hydroxy-2-methyl-2-butenyl 4-diphosphate. 2-C-Methyl-D-erythritol 2,4-cyclodiphosphate + 2 Reduced ferredoxin <=> 1-Hydroxy-2-methyl-2-butenyl 4-diphosphate + H2O + 2 Oxidized ferredoxin (R08689, EC 1.17.7.1). Catalysed by (E)-4-hydroxy-3-methylbut-2-enyl-diphosphate synthase: A0U93_02695. Alternatively: 1-Hydroxy-2-methyl-2-butenyl 4-diphosphate + H2O + Oxidized flavodoxin <=> 2-C-Methyl-D-erythritol 2,4-cyclodiphosphate + Reduced flavodoxin (R10859, EC 1.17.7.3). Catalysed by (E)-4-hydroxy-3-methylbut-2-enyl-diphosphate synthase: A0U93_02695.
7) 1-Hydroxy-2-methyl-2-butenyl 4-diphosphate <=> Isopentenyl diphosphate. 1-Hydroxy-2-methyl-2-butenyl 4-diphosphate + 2 Reduced ferredoxin + 2 H+ <=> Isopentenyl diphosphate + 2 Oxidized ferredoxin + H2O (R05884, EC 1.17.7.4). Catalysed by 4-hydroxy-3-methylbut-2-en-1-yl diphosphate reductase: ispH (A0U93_10075).
8) Isopentenyl diphosphate <=> Dimethylallyl diphosphate. Reaction R01123. No gene is listed for this step.

De novo pyrimidine biosynthesis, glutamine (+ PRPP) => UMP (module M00051, partly present)
1) L-Glutamine <=> Carbamoyl phosphate. 2 ATP + L-Glutamine + HCO3- + H2O <=> 2 ADP + Orthophosphate + L-Glutamate + Carbamoyl phosphate (R00575, EC 6.3.5.5). Catalysed by carbamoyl-phosphate synthase large subunit: A0U93_05250; carbamoyl-phosphate synthase small subunit: A0U93_05245.
2) Carbamoyl phosphate <=> N-Carbamoyl-L-aspartate. Carbamoyl phosphate + L-Aspartate <=> Orthophosphate + N-Carbamoyl-L-aspartate (R01397, EC 2.1.3.2). Catalysed by aspartate carbamoyltransferase catalytic subunit: pyrB (A0U93_01120).
3) N-Carbamoyl-L-aspartate <=> (S)-Dihydroorotate. (S)-Dihydroorotate + H2O <=> N-Carbamoyl-L-aspartate (R01993, EC 3.5.2.3). Catalysed by dihydroorotase: A0U93_01115, A0U93_02550, A0U93_11435.
4) (S)-Dihydroorotate <=> Orotate. (S)-Dihydroorotate + Quinone <=> Orotate + Hydroquinone (R01868, EC 1.3.5.2). Catalysed by dihydroorotate dehydrogenase: A0U93_14440.
5) Orotate + 5-Phospho-alpha-D-ribose 1-diphosphate <=> Orotidine 5'-phosphate. Orotidine 5'-phosphate + Diphosphate <=> Orotate + 5-Phospho-alpha-D-ribose 1-diphosphate (R01870, EC 2.4.2.10). Catalysed by orotate phosphoribosyltransferase: A0U93_04090.
6) Orotidine 5'-phosphate <=> UMP. Orotidine 5'-phosphate <=> UMP + CO2 (R00965, EC 4.1.1.23). Catalysed by orotidine-5'-phosphate decarboxylase: A0U93_06735.

Siroheme biosynthesis, glutamyl-tRNA => siroheme (module M00846, partly present)
1) L-Glutamyl-tRNA(Glu) <=> (S)-4-Amino-5-oxopentanoate. Reaction R04109. No gene is listed for this step.
2) (S)-4-Amino-5-oxopentanoate <=> 5-Aminolevulinate. Reaction R02272. No gene is listed for this step.
3) 5-Aminolevulinate <=> Porphobilinogen. Reaction R00036 (A0U93_04545), as in step 4 of module M00121.
4) Porphobilinogen <=> Hydroxymethylbilane. Reaction R00084 (A0U93_03500), as in step 5 of module M00121.
5) Hydroxymethylbilane <=> Uroporphyrinogen III. Reaction R03165 (A0U93_03495), as in step 6 of module M00121.
6) Uroporphyrinogen III <=> Precorrin 2. 2 S-Adenosyl-L-methionine + Uroporphyrinogen III <=> 2 S-Adenosyl-L-homocysteine + Precorrin 2 (R03194, EC 2.1.1.107). Catalysed by uroporphyrin-III C-methyltransferase / precorrin-2 dehydrogenase / sirohydrochlorin ferrochelatase: A0U93_06995.
7) Precorrin 2 <=> Sirohydrochlorin. Precorrin 2 + NAD+ <=> Sirohydrochlorin + NADH + H+ (R03947, EC 1.3.1.76). Catalysed by uroporphyrin-III C-methyltransferase / precorrin-2 dehydrogenase / sirohydrochlorin ferrochelatase: A0U93_06995.
8) Sirohydrochlorin <=> Siroheme. Siroheme + 2 H+ <=> Fe2+ + Sirohydrochlorin (R02864, EC 4.99.1.4). Catalysed by uroporphyrin-III C-methyltransferase / precorrin-2 dehydrogenase / sirohydrochlorin ferrochelatase: A0U93_06995.

Arginine biosynthesis, glutamate => acetylcitrulline => arginine (module M00845, partly present)
1) L-Glutamate <=> N-Acetyl-L-glutamate. Reaction R00259 (A0U93_05000), as in step 1 of module M00028.
2) N-Acetyl-L-glutamate <=> N-Acetyl-L-glutamate 5-phosphate. Reaction R02649 (A0U93_10905), as in step 2 of module M00028.
3) N-Acetyl-L-glutamate 5-phosphate <=> N-Acetyl-L-glutamate 5-semialdehyde. Reaction R03443 (A0U93_12570), as in step 3 of module M00028.
4) N-Acetyl-L-glutamate 5-semialdehyde <=> N-Acetylornithine. Reaction R02283 (A0U93_08015), as in step 4 of module M00028.
5) N-Acetylornithine + Carbamoyl phosphate <=> N-Acetyl-L-citrulline. Reaction R07245. No gene is listed for this step.
6) N-Acetyl-L-citrulline <=> L-Citrulline. N-Acetyl-L-citrulline + H2O <=> Acetate + L-Citrulline (R09107, EC 3.5.1.16). Catalysed by acetylornithine deacetylase: A0U93_04525.
7) L-Citrulline + L-Aspartate <=> N-(L-Arginino)succinate. ATP + L-Citrulline + L-Aspartate <=> AMP + Diphosphate + N-(L-Arginino)succinate (R01954, EC 6.3.4.5). Catalysed by argininosuccinate synthase: A0U93_13210.
8) N-(L-Arginino)succinate <=> L-Arginine + Fumarate. Reaction R01086. No gene is listed for this step.

Thiamine biosynthesis, prokaryotes, AIR (+ DXP/glycine) => TMP/TPP (module M00895, partly present)
1) Sulfur-carrier protein <=> Adenylyl-[sulfur-carrier protein]. Reaction R07459. No gene is listed for this step.
2) Adenylyl-[sulfur-carrier protein] <=> Thiocarboxy-[sulfur-carrier protein]. Reaction R07461. No gene is listed for this step.
3) New starting compound: Glycine <=> Iminoglycine. Glycine + Oxygen <=> Iminoglycine + Hydrogen peroxide (R07463, EC 1.4.3.19). Catalysed by glycine oxidase: A0U93_02850.
4) 1-Deoxy-D-xylulose 5-phosphate + Iminoglycine + Thiocarboxy-[sulfur-carrier protein] <=> 2-[(2R,5Z)-2-Carboxy-4-methylthiazol-5(2H)-ylidene]ethyl phosphate. 1-Deoxy-D-xylulose 5-phosphate + Iminoglycine + Thiocarboxy-[sulfur-carrier protein] <=> 2-[(2R,5Z)-2-Carboxy-4-methylthiazol-5(2H)-ylidene]ethyl phosphate + Sulfur-carrier protein + 2 H2O (R10247, EC 2.8.1.10). Catalysed by thiazole synthase: A0U93_02840.
5) 2-[(2R,5Z)-2-Carboxy-4-methylthiazol-5(2H)-ylidene]ethyl phosphate <=> 2-(2-Carboxy-4-methylthiazol-5-yl)ethyl phosphate. Reaction R09977. No gene is listed for this step.
6) New starting compound: Aminoimidazole ribotide <=> 4-Amino-2-methyl-5-(phosphooxymethyl)pyrimidine. Aminoimidazole ribotide + S-Adenosyl-L-methionine <=> 4-Amino-2-methyl-5-(phosphooxymethyl)pyrimidine + 5'-Deoxyadenosine + L-Methionine + Formate + CO (R03472, EC 4.1.99.17). Catalysed by phosphomethylpyrimidine synthase: A0U93_14450.
7) 4-Amino-2-methyl-5-(phosphooxymethyl)pyrimidine <=> 4-Amino-5-hydroxymethyl-2-methylpyrimidine diphosphate. ATP + 4-Amino-2-methyl-5-(phosphooxymethyl)pyrimidine <=> ADP + 4-Amino-5-hydroxymethyl-2-methylpyrimidine diphosphate (R04509, EC 2.7.4.7). Catalysed by hydroxymethylpyrimidine/phosphomethylpyrimidine kinase: A0U93_04915.
8) 4-Amino-5-hydroxymethyl-2-methylpyrimidine diphosphate + 2-(2-Carboxy-4-methylthiazol-5-yl)ethyl phosphate <=> Thiamin monophosphate. 4-Amino-5-hydroxymethyl-2-methylpyrimidine diphosphate + 2-(2-Carboxy-4-methylthiazol-5-yl)ethyl phosphate <=> Thiamin monophosphate + Diphosphate + CO2 (R10712, EC 2.5.1.3). Catalysed by thiamine-phosphate pyrophosphorylase: A0U93_02835, A0U93_12625.
9) Thiamin monophosphate <=> Thiamin diphosphate. ATP + Thiamin monophosphate <=> ADP + Thiamin diphosphate (R00617, EC 2.7.4.16). Catalysed by thiamine-monophosphate kinase: A0U93_02235.

Ubiquinone biosynthesis, prokaryotes, chorismate (+ polyprenyl-PP) => ubiquinol (module M00117, partly present)
1) Chorismate <=> 4-Hydroxybenzoate. Reaction R01302. No gene is listed for this step.
2) 4-Hydroxybenzoate + all-trans-Polyprenyl diphosphate <=> 4-Hydroxy-3-polyprenylbenzoate. all-trans-Polyprenyl diphosphate + 4-Hydroxybenzoate <=> 4-Hydroxy-3-polyprenylbenzoate + Diphosphate (R05000, EC 2.5.1.39). Catalysed by 4-hydroxybenzoate polyprenyltransferase: A0U93_04210.
3) 4-Hydroxy-3-polyprenylbenzoate <=> 2-Polyprenylphenol. Reaction R04985. No gene is listed for this step.
4) 2-Polyprenylphenol <=> 2-Polyprenyl-6-hydroxyphenol. Reaction R08768. No gene is listed for this step.
5) 2-Polyprenyl-6-hydroxyphenol <=> 2-Polyprenyl-6-methoxyphenol. 2-Polyprenyl-6-hydroxyphenol + S-Adenosyl-L-methionine <=> 2-Polyprenyl-6-methoxyphenol + S-Adenosyl-L-homocysteine (R08769, EC 2.1.1.222). Catalysed by 2-polyprenyl-6-hydroxyphenyl methylase / 3-demethylubiquinone-9 3-methyltransferase: A0U93_02675.
6) 2-Polyprenyl-6-methoxyphenol <=> 2-Methoxy-6-all-trans-polyprenyl-1,4-benzoquinol. 2-Polyprenyl-6-methoxyphenol + Oxygen <=> 2-Methoxy-6-all-trans-polyprenyl-1,4-benzoquinol + H2O (R12658, EC 1.14.13.-). Catalysed by 2-octaprenyl-6-methoxyphenol hydroxylase: A0U93_11885.
7) 2-Methoxy-6-all-trans-polyprenyl-1,4-benzoquinol <=> 5-Methoxy-2-methyl-3-(all-trans-polyprenyl)benzene-1,4-diol. S-Adenosyl-L-methionine + 2-Methoxy-6-all-trans-polyprenyl-1,4-benzoquinol <=> S-Adenosyl-L-homocysteine + 5-Methoxy-2-methyl-3-(all-trans-polyprenyl)benzene-1,4-diol (R09737, EC 2.1.1.201). Catalysed by demethylmenaquinone methyltransferase / 2-methoxy-6-polyprenyl-1,4-benzoquinol methylase: A0U93_00920, ubiE (A0U93_02900).
8) 5-Methoxy-2-methyl-3-(all-trans-polyprenyl)benzene-1,4-diol <=> 3-Demethylubiquinol. Reaction R12067. No gene is listed for this step.
9) 3-Demethylubiquinol <=> Ubiquinol. S-Adenosyl-L-methionine + 3-Demethylubiquinol <=> S-Adenosyl-L-homocysteine + Ubiquinol (R12657, EC 2.1.1.64). Catalysed by 2-polyprenyl-6-hydroxyphenyl methylase / 3-demethylubiquinone-9 3-methyltransferase: A0U93_02675.

Pyridoxal phosphate biosynthesis, erythrose-4P => pyridoxal-P (module M00124, partly present)
1) D-Erythrose 4-phosphate <=> 4-Phospho-D-erythronate. Reaction R01825. No gene is listed for this step.
2) 4-Phospho-D-erythronate <=> 2-Oxo-3-hydroxy-4-phosphobutanoate. Reaction R04210. No gene is listed for this step.
3) 2-Oxo-3-hydroxy-4-phosphobutanoate <=> O-Phospho-4-hydroxy-L-threonine. O-Phospho-4-hydroxy-L-threonine + 2-Oxoglutarate <=> 2-Oxo-3-hydroxy-4-phosphobutanoate + L-Glutamate (R05085, EC 2.6.1.52). Catalysed by phosphoserine aminotransferase: A0U93_05650.
4) O-Phospho-4-hydroxy-L-threonine <=> 2-Amino-3-oxo-4-phosphonooxybutyrate. O-Phospho-4-hydroxy-L-threonine + NAD+ <=> 2-Amino-3-oxo-4-phosphonooxybutyrate + NADH + H+ (R05681, EC 1.1.1.262). Catalysed by 4-hydroxythreonine-4-phosphate dehydrogenase: A0U93_07635.
5) 2-Amino-3-oxo-4-phosphonooxybutyrate <=> 3-Amino-2-oxopropyl phosphate. 2-Amino-3-oxo-4-phosphonooxybutyrate <=> 3-Amino-2-oxopropyl phosphate + CO2 (R07406, EC 1.1.1.262). Catalysed by 4-hydroxythreonine-4-phosphate dehydrogenase: A0U93_07635.
6) 3-Amino-2-oxopropyl phosphate <=> Pyridoxine phosphate. 3-Amino-2-oxopropyl phosphate + 1-Deoxy-D-xylulose 5-phosphate <=> Pyridoxine phosphate + Orthophosphate + 2 H2O (R05838, EC 2.6.99.2). Catalysed by pyridoxine 5-phosphate synthase: A0U93_07630.
7) Pyridoxine phosphate <=> Pyridoxal phosphate. Pyridoxine phosphate + Oxygen <=> Hydrogen peroxide + Pyridoxal phosphate (R00278, EC 1.4.3.5). Catalysed by pyridoxamine 5'-phosphate oxidase: A0U93_04150.

Purine degradation, xanthine => urea (module M00546, partly present)
1) Xanthine <=> Urate. Xanthine + NAD+ + H2O <=> Urate + NADH + H+ (R02103, EC 1.17.1.4). Catalysed by xanthine dehydrogenase YagR molybdenum-binding subunit: A0U93_12830; xanthine dehydrogenase YagS FAD-binding subunit: A0U93_12825; xanthine dehydrogenase small subunit: A0U93_12445; xanthine dehydrogenase large subunit: A0U93_12450; xanthine dehydrogenase YagT iron-sulfur-binding subunit: A0U93_12820.
2) Urate <=> 5-Hydroxyisourate. Urate + NADH + H+ + Oxygen <=> 5-Hydroxyisourate + NAD+ + H2O (R09514, EC 1.14.13.113). Catalysed by FAD-dependent urate hydroxylase: A0U93_02325.
3) 5-Hydroxyisourate <=> 5-Hydroxy-2-oxo-4-ureido-2,5-dihydro-1H-imidazole-5-carboxylate. 5-Hydroxyisourate + H2O <=> 5-Hydroxy-2-oxo-4-ureido-2,5-dihydro-1H-imidazole-5-carboxylate (R06601, EC 3.5.2.17). Catalysed by 5-hydroxyisourate hydrolase: A0U93_02355.
4) 5-Hydroxy-2-oxo-4-ureido-2,5-dihydro-1H-imidazole-5-carboxylate <=> (S)-Allantoin. 5-Hydroxy-2-oxo-4-ureido-2,5-dihydro-1H-imidazole-5-carboxylate <=> (S)-Allantoin + CO2 (R06604, EC 4.1.1.97). Catalysed by 2-oxo-4-hydroxy-4-carboxy-5-ureidoimidazoline decarboxylase: A0U93_02350.
5) (S)-Allantoin <=> Allantoate. (S)-Allantoin + H2O <=> Allantoate (R02425, EC 3.5.2.5). Catalysed by allantoinase: A0U93_02345.
6) Allantoate <=> Urea. Reaction R02422. No gene is listed for this step.

Trehalose biosynthesis, D-glucose-1P => trehalose (module M00565, partly present)
1) D-Glucose 1-phosphate <=> ADP-glucose. Reaction R00948. No gene is listed for this step.
2) ADP-glucose <=> Amylose. ADP-glucose + Amylose <=> ADP + Amylose (R02421, EC 2.4.1.21). Catalysed by starch synthase: A0U93_11335.
3) Amylose <=> Starch (R02110, EC 2.4.1.18). Catalysed by 1,4-alpha-glucan branching enzyme: A0U93_11330.
4) Starch <=> Maltodextrin. Starch + n H2O <=> (n+1) Maltodextrin (R11261, EC 3.2.1.68). Catalysed by isoamylase: A0U93_11340.
5) Maltodextrin <=> 1-alpha-D-[(1->4)-alpha-D-Glucosyl](n-1)-alpha-D-glucopyranoside (R01824, EC 5.4.99.15). Catalysed by (1->4)-alpha-D-glucan 1-alpha-D-glucosylmutase: A0U93_11320.
6) 1-alpha-D-[(1->4)-alpha-D-Glucosyl](n-1)-alpha-D-glucopyranoside <=> alpha,alpha-Trehalose. 1-alpha-D-[(1->4)-alpha-D-Glucosyl](n-1)-alpha-D-glucopyranoside + H2O <=> alpha,alpha-Trehalose + Maltodextrin (R11256, EC 3.2.1.141). Catalysed by maltooligosyltrehalose trehalohydrolase: A0U93_11325.

Ornithine-ammonia cycle (module M00978, partly present)
1) Ammonia <=> L-Glutamine. ATP + L-Glutamate + Ammonia <=> ADP + Orthophosphate + L-Glutamine (R00253, EC 6.3.1.2). Catalysed by glutamine synthetase: glnA (A0U93_12310).
2) L-Glutamine <=> Carbamoyl phosphate. Reaction R00575 (A0U93_05250, A0U93_05245), as in step 1 of module M00051.
3) Carbamoyl phosphate <=> L-Citrulline. Carbamoyl phosphate + L-Ornithine <=> Orthophosphate + L-Citrulline (R01398, EC 2.1.3.3). Catalysed by ornithine carbamoyltransferase: A0U93_08020.
4) L-Citrulline <=> N-(L-Arginino)succinate. Reaction R01954 (A0U93_13210), as in step 7 of module M00845.
5) N-(L-Arginino)succinate <=> L-Arginine. Reaction R01086. No gene is listed for this step.
6) L-Arginine <=> CO2 + Ammonia. Reaction R13308 (A0U93_04715), as in step 1 of module M00134.
